AGORA2 Escherichia coli O104 H4 str C236 11: Tyrosine metabolism
Organism: Escherichia coli O104 H4 str C236 11
9 reactions and 22 genes.

- 3,4-Dihydroxymandelaldehyde + proton + Nicotinamide adenine dinucleotide - reduced <=> 3,4-Dihydroxyphenylethyleneglycol + Nicotinamide adenine dinucleotide in the cytosol. 3, 4-Dihydroxyphenylethyleneglycol:NAD+ Oxidoreductase (EC 1.1.1.1), encoded by EUBG_RS15560 or EUBG_RS02080 or EUBG_RS22025 or EUBG_RS03785 or EUBG_RS24360 or WP_000061766.1 or WP_001386983.1 or EUBG_RS27780 or WP_000737352.1 or EUBG_RS16835. Rhea 31150; KEGG R04880; MetaNetX MNXR94833.
- L-Arogenate + Nicotinamide adenine dinucleotide <=> Carbon dioxide + Nicotinamide adenine dinucleotide - reduced + L-tyrosine in the cytosol. Arogenate dehydrogenase (NAD+) (EC 1.3.1.43), encoded by 1048256.3.3421_10_23.peg. MetaNetX MNXR7251.
- S-Adenosyl-L-methionine + Nicotinamide adenine dinucleotide phosphate - reduced + L-tyrosine <=> 5-Deoxyadenosine + proton + Iminoglycine + L-methionine + Nicotinamide adenine dinucleotide phosphate + p-Cresol in the cytosol. 2-iminoacetate synthase, encoded by 1048256.3.5015.peg.
- 2-Oxoglutarate + L-tyrosine <=> 3-(4-hydroxyphenyl)pyruvate + L-glutamate in the cytosol. Tyrosine Transaminase (EC 2.6.1.1, 2.6.1.5, 2.6.1.57, 2.6.1.9), encoded by 1048256.3.1321_21.peg or 1048256.3.2040_21.peg or 1048256.3.268_21.peg or 1048256.3.2840_20.peg or 1048256.3.5085_16.peg. KEGG R00734; MetaNetX MNXR105000.
- 2 3-(4-hydroxyphenyl)pyruvate + O2 => 2 4-hydroxyphenylacetate + 2 Carbon dioxide in the cytosol. 4-Hydroxyphenylpyruvate:oxygen oxidoreductase (decarboxylating), encoded by WP_000815352.1.
- Maleylpyruvate <=> 3-Fumarylpyruvate in the cytosol. 3-Maleylpyruvate cis-trans-isomerase, encoded by WP_000861334.1 or WP_000969376.1.
- Nicotinamide adenine dinucleotide + Prephenate => 3-(4-hydroxyphenyl)pyruvate + Carbon dioxide + Nicotinamide adenine dinucleotide - reduced in the cytosol. prephenate dehydrogenase (EC 1.3.1.12), encoded by 1048256.3.3421_10_23.peg. MetaNetX MNXR4402.
- Nicotinamide adenine dinucleotide phosphate + Prephenate => 3-(4-hydroxyphenyl)pyruvate + Carbon dioxide + Nicotinamide adenine dinucleotide phosphate - reduced in the cytosol. PrephenateNADP+ oxidoreductase(decarboxylating) (EC 1.3.1.13), encoded by EUBG_RS09100. MetaNetX MNXR4403.
- Water + O2 + Tyramine => (4-hydroxyphenyl)acetaldehyde + Hydrogen peroxide + Ammonium in the cytosol. Tyramine:Oxygen Oxidoreductase (Deaminating) (Flavin-Containing) (Cytosol) (EC 1.4.3.21, 1.4.3.4, 1.4.9.2, 1.4.99.4), encoded by EUBG_RS15975. KEGG R02382; MetaNetX MNXR104996.